EMBL GEMs Clostridium beijerinckii NCIMB 14988: Fatty Acid Degradation
Organism: Clostridium beijerinckii NCIMB 14988
3 reactions and 4 genes.
The model file names no subsystems; reactions are grouped by the subsystem or pathway that their identifiers have in BiGG, VMH, KEGG or MetaCyc, so a group may be only a fragment of its pathway.

- Crotonoyl-CoA + H+ + NADH -> Butanoyl-CoA + NAD+ in the cytosol. Acyl-CoA dehydrogenase (butanoyl-CoA) (EC 1.3.99.2), encoded by WP_041893666.1 or WP_081098912.1.
- H+ + Trans-Hex-2-enoyl-CoA + NADH -> Hexanoyl-CoA (n-C6:0CoA) + NAD+ in the cytosol. Acyl-CoA dehydrogenase (hexanoyl-CoA) (EC 1.3.1.44), encoded by WP_041893666.1 or WP_081098912.1.
- ATP + CoA + Tetradecanoate (n-C14:0) -> AMP + Diphosphate + Tetradecanoyl-CoA (n-C14:0CoA) in the cytosol. Fatty acid  CoA ligase  tetradecanoate, encoded by WP_041896278.1 or WP_041898584.1.

Genes: WP_041893666.1, WP_081098912.1, WP_041896278.1, WP_041898584.1